One subsystem of AGORA2 Bacteroides fragilis CL03T00C08, a genome-scale metabolic model of Bacteroides fragilis CL03T00C08, version 2.01: 9 reactions and 11 genes.

1. N-acetylglutamate synthase, EC 2.3.1.1
   Acetyl-CoA + L-glutamate => N-acetyl-L-glutamate(2-) + CoA + H+  (cytosol)
   Genes: 997878.3.509.peg
   MetaNetX MNXR30582

2. Acetylornithine deacetylase, reversible, EC 3.5.1.14, 3.5.1.16
   N(2)-acetyl-L-ornithine + H2O <=> Acetate + Ornithine  (cytosol)
   Genes: 997878.3.506_8.peg
   MetaNetX MNXR30607

3. L Citrulline N5 carbamoyldihydrolase
   L-citrulline + H2O + 2 H+ <=> CO2 + Ammonium + Ornithine  (cytosol)
   Genes: HMPREF1066_RS03335 or WP_032532231.1
   MetaNetX MNXR93673

4. Glycine Amidinotransferase, Cytosolic, EC 2.1.4.1
   L-arginine + Glycine <=> guanidinoacetic acid + Ornithine  (cytosol)
   Genes: HMPREF1066_RS06865 or WP_005789246.1
   MetaNetX MNXR100312

5. ornithine carbamoyltransferase, EC 2.1.3.3
   Carbamoyl phosphate + Ornithine <=> L-citrulline + H+ + phosphate  (cytosol)
   Genes: 997878.3.482_22.peg
   MetaNetX MNXR51003

6. Ornithine Decarboxylase, EC 4.1.1.17
   H+ + Ornithine => CO2 + Putrescine  (cytosol)
   Genes: WP_005788814.1 or HMPREF1066_RS08150
   Rhea 22967; KEGG R00670; MetaNetX MNXR102209

7. N-acetyl-g-glutamyl-phosphate reductase, EC 1.2.1.38
   2-acetamido-5-oxopentanoate + NADP+ + phosphate <=> N-acetyl-L-gamma-glutamyl phosphate(3-) + H+ + NADPH  (cytosol)
   Genes: 997878.3.240.peg
   MetaNetX MNXR571

8. L-Glutamate 5-Semialdehyde Dehydratase (Spontaneous)
   L-Glutamate 5-semialdehyde => 1-Pyrroline-5-carboxylate + H2O + H+  (cytosol)
   Rhea 28237; KEGG R03314; MetaNetX MNXR99897

9. 2-Oxoglutaramate Amidohydrolase, EC 3.5.1.111, 3.5.1.3
   2-oxoglutaramate + H2O => 2-Oxoglutarate + Ammonium  (cytosol)
   Genes: HMPREF1066_RS16740
   KEGG R00269; MetaNetX MNXR105306

Genes: 997878.3.509.peg, 997878.3.506_8.peg, 997878.3.240.peg, HMPREF1066_RS03335, WP_032532231.1, HMPREF1066_RS06865, WP_005789246.1, 997878.3.482_22.peg, WP_005788814.1, HMPREF1066_RS08150, HMPREF1066_RS16740

Subsystem: Urea cycle